Lactobacillus_SEED_model (zimmmermann-kogadeeva-group/GEMsembler): Alanine, aspartate and glutamate metabolism
Organism: Lactiplantibacillus plantarum WCFS1
15 reactions and 21 genes.
The model file names no subsystems; reactions are grouped by the subsystem or pathway that their identifiers have in BiGG, VMH, KEGG or MetaCyc, so a group may be only a fragment of its pathway.

1. Succinate-semialdehyde:NADP+ oxidoreductase, EC 1.2.1.16, 1.2.1.79
   H2O + NADP + 4-Oxobutanoate => NADPH + Succinate + 2 H+  (cytosol_0)
   Genes: lp_3092

2. N-Acetyl-L-aspartate amidohydrolase, EC 3.5.1.15
   H2O + N-Acetyl-L-aspartate <=> Acetate + L-Aspartate  (cytosol_0)
   Genes: lp_2612

3. L-aspartate:L-glutamine amido-ligase (AMP-forming), EC 6.3.5.4
   H2O + ATP + L-Aspartate + L-Glutamine => PPi + AMP + L-Glutamate + 2 H+ + L-Asparagine  (cytosol_0)
   Genes: lp_0980 or lp_3085

4. L glutamine D fructose 6 phosphate isomerase deaminating, EC 2.6.1.16
   L-Glutamine + D-fructose-6-phosphate <=> L-Glutamate + D-Glucosamine phosphate  (cytosol_0)
   Genes: lp_3335

5. L-Glutamate:ammonia ligase (ADP-forming), EC 6.3.1.2
   ATP + NH3 + L-Glutamate => ADP + Phosphate + L-Glutamine + H+  (cytosol_0)
   Genes: lp_1581

6. L-Glutamate:NADP+ oxidoreductase (deaminating), EC 1.4.1.3, 1.4.1.4
   H2O + NADP + L-Glutamate <=> NADPH + NH3 + 2-Oxoglutarate + H+  (cytosol_0)
   Genes: lp_1169

7. L-Aspartate:2-oxoglutarate aminotransferase, EC 2.6.1.1
   2-Oxoglutarate + L-Aspartate <=> L-Glutamate + Oxaloacetate  (cytosol_0)
   Genes: lp_2683 or lp_1410 or lp_1407 or lp_2684 or lp_1280 or lp_2751 or lp_1739

8. L glutamate 1 carboxy lyase 4 aminobutanoate forming, EC 4.1.1.15
   L-Glutamate + H+ => CO2 + GABA  (cytosol_0)
   Genes: lp_3420

9. L-Asparagine amidohydrolase, EC 3.5.1.1, 3.5.1.38
   H2O + L-Asparagine => NH3 + L-Aspartate  (cytosol_0)
   Genes: lp_2738

10. L-Aspartate:ammonia ligase (AMP-forming), EC 6.3.1.1, 6.3.5.4
   ATP + NH3 + L-Aspartate => PPi + AMP + 2 H+ + L-Asparagine  (cytosol_0)
   Genes: lp_0957

11. L-Citrulline:L-aspartate ligase (AMP-forming), EC 6.3.4.5
   ATP + L-Aspartate + Citrulline <=> PPi + AMP + 2 H+ + L-Argininosuccinate  (cytosol_0)
   Genes: lp_0775

12. 2 Nomega L argininosuccinate arginine lyase fumarate forming, EC 4.3.2.1
   L-Argininosuccinate <=> L-Arginine + Fumarate  (cytosol_0)
   Genes: lp_0776

13. L-Aspartate ammonia-lyase, EC 3.5.1.38, 4.3.1.1
   L-Aspartate <=> NH3 + Fumarate  (cytosol_0)
   Genes: lp_2830

14. Succinate-semialdehyde:NAD+ oxidoreductase, EC 1.2.1.16, 1.2.1.24
   H2O + NAD + 4-Oxobutanoate => NADH + Succinate + 2 H+  (cytosol_0)
   Genes: lp_3092

15. Carbon dioxide ammonia ligase ADP forming carbamate phosphorylating, EC 6.3.4.16, 6.3.4.16-
   H2O + 2 ATP + CO2 + NH3 <=> 2 ADP + Phosphate + 3 H+ + Carbamoylphosphate  (cytosol_0)
   Genes: lp_0481